Organism: Escherichia coli K-12
Category: Metabolite Pathway / Metabolic

Summary
Phospholipids are membrane components in E. coli. The major phospholipids of E. coli are phosphatidylethanolamine, phosphatidylglycerol, and cardiolipin. All phospholipids contain sn-glycerol-3-phosphate esterified with fatty acids at the sn-1 and sn-2 positions. The reaction starts from a glycerone phosphate (dihydroxyacetone phosphate) produced in glycolysis. The glycerone phosphate is transformed into an sn-glycerol 3-phosphate (glycerol 3 phosphate) by NADPH-driven glycerol-3-phosphate dehydrogenase. sn-Glycerol 3-phosphate is transformed to a 1-acyl-sn-glycerol 3-phosphate (lysophosphatidic acid). This can be achieved by an sn-glycerol-3-phosphate acyltransferase that interacts either with a long-chain acyl-CoA or with an acyl-[acp]. The 1-acyl-sn-glycerol 3-phosphate is transformed into a 1,2-diacyl-sn-glycerol 3-phosphate (phosphatidic acid) through a 1-acylglycerol-3-phosphate O-acyltransferase. This compound is then converted into a CPD-diacylglycerol through a CTP phosphatidate cytididyltransferase. CPD-diacylglycerol can be transformed either into an L-1-phosphatidylserine or an L-1-phosphatidylglycerol-phosphate through a phosphatidylserine synthase or a phosphatidylglycerophosphate synthase, respectively. The L-1-phosphatidylserine transforms into L-1-phosphatidylethanolamine through a phosphatidylserine decarboxylase. On the other hand, L-1-phosphatidylglycerol-phosphate gets transformed into an L-1-phosphatidyl-glycerol through a phosphatidylglycerophosphatase. These 2 products combine to produce a cardiolipin and an ethanolamine. The L-1 phosphatidyl-glycerol can also interact with cardiolipin synthase resulting in a glycerol and a cardiolipin.

References
PMID 8041620, PMID 9278503, PMID 16738553, PMID 10074094, PMID 6251087, PMID 6997313, PMID 1557036, PMID 2995358, PMID 2002065, PMID 9205837, PMID 3042771, PMID 7610040, PMID 3003065, PMID 8195097, PMID 9097040, PMID 2846511, PMID 8940025

Pathway: Phospholipid Biosynthesis CL(14:0/16:0/14:0/16:1(9Z)) (SMP0593522)